Cellulomonas_0 (cgj-tang/MAMBO_MCMC_run): Galactose metabolism
Organism: an organism or community that the file does not name
9 reactions and 8 genes.
The model file names no subsystems; reactions are grouped by the subsystem or pathway that their identifiers have in BiGG, VMH, KEGG or MetaCyc, so a group may be only a fragment of its pathway.

- ATP + D-Tagatose 6-phosphate <-> ADP + D-Tagatose 1,6-biphosphate in the cytosol_0. ATP:D-tagatose-6-phosphate 1-phosphotransferase (EC 2.7.1.11, 2.7.1.144, 2.7.1.56), encoded by (kb|g.1537.peg.1187) or (kb|g.1537.peg.1918).
- UDP-glucose <-> UDP-galactose in the cytosol_0. UDPglucose 4-epimerase (EC 5.1.3.2), encoded by (kb|g.1537.peg.3060) or (kb|g.1537.peg.1460).
- UTP + D-Galactose 1-phosphate <-> PPi + UDP-galactose in the cytosol_0. UTP:alpha-D-hexose-1-phosphate uridylyltransferase (EC 2.7.7.10), encoded by kb|g.1537.peg.2133.
- H2O + Manninotriose -> Galactose + Melibiose in the cytosol_0. rxn03838 (EC 3.2.1.22), encoded by kb|g.1537.peg.2873.
- ATP + Galactose <-> ADP + D-Galactose 1-phosphate in the cytosol_0. ATP:D-galactose 1-phosphotransferase (EC 2.7.1.6), encoded by kb|g.1537.peg.2341.
- H2O + Melibiose <-> D-Glucose + Galactose in the cytosol_0. alpha-D-Glucoside glucohydrolase (EC 3.2.1.22), encoded by kb|g.1537.peg.2873.
- H2O + Stachyose -> Galactose + Melitose in the cytosol_0. a-galactosidase (stachyose) (EC 3.2.1.22), encoded by kb|g.1537.peg.2873.
- H2O + Melitose -> Sucrose + Galactose in the cytosol_0. Raffinose galactohydrolase (EC 3.2.1.22), encoded by kb|g.1537.peg.2873.
- H2O + Sucrose -> D-Glucose + D-Fructose in the cytosol_0. alpha-D-Glucoside glucohydrolase (EC 3.2.1.10, 3.2.1.20, 3.2.1.48), encoded by kb|g.1537.peg.2638.